Transport, extracellular in an organism or community that the file does not name
Subsystem of NP_bin_60_pep (JianfengLiu1/Biohydrogen_GEMs_iMeta), a genome-scale metabolic model of an organism or community that the file does not name. It holds 22 reactions and 8 genes.
The model file names no subsystems; reactions are grouped by the subsystem or pathway that their identifiers have in BiGG, VMH, KEGG or MetaCyc, so a group may be only a fragment of its pathway.

reaction | equation | compartment | EC | gene rule | PMID
Acetaldehyde reversible transport | Acetaldehyde [extracellular space] <-> Acetaldehyde [cytosol] | several | - | none (spontaneous) | -
Alanine-Sodium symporter | L-Alanine [extracellular space] + Sodium [extracellular space] -> L-Alanine [cytosol] + Sodium [cytosol] | several | - | NP_bin_60_GM000620 | -
Benzoate transport (diffusion) | Benzoate [extracellular space] <-> Benzoate [cytosol] | several | - | none (spontaneous) | -
CO2 transporter via diffusion | CO2 [extracellular space] <-> CO2 [cytosol] | several | - | none (spontaneous) | -
Cytidine transport in via sodium symport | Cytidine [extracellular space] + Sodium [extracellular space] -> Cytidine [cytosol] + Sodium [cytosol] | several | - | NP_bin_60_GM000138 | -
Deoxyadenosine transport in via proton symport | Deoxyadenosine [extracellular space] + H+ [extracellular space] -> Deoxyadenosine [cytosol] + H+ [cytosol] | several | - | NP_bin_60_GM000138 | -
Deoxycytidine transport in via proton symport | Deoxycytidine [extracellular space] + H+ [extracellular space] -> Deoxycytidine [cytosol] + H+ [cytosol] | several | - | NP_bin_60_GM000138 | -
Deoxyuridine transport in via proton symport | Deoxyuridine [extracellular space] + H+ [extracellular space] -> Deoxyuridine [cytosol] + H+ [cytosol] | several | - | NP_bin_60_GM000138 | -
Iron  II  transport | Fe2+ [extracellular space] -> Fe2+ [cytosol] | several | - | NP_bin_60_GM001252 | -
D-glucose transport in via proton symport | D-Glucose [extracellular space] + H+ [extracellular space] -> D-Glucose [cytosol] + H+ [cytosol] | several | - | NP_bin_60_GM000396 or NP_bin_60_GM001841 | -
Glycine transport via sodium symport | Glycine [extracellular space] + Sodium [extracellular space] -> Glycine [cytosol] + Sodium [cytosol] | several | - | NP_bin_60_GM000620 or NP_bin_60_GM001814 | -
Guanine transport | Guanine [extracellular space] <-> Guanine [cytosol] | several | - | NP_bin_60_GM001217 | -
H2O transport via diffusion | H2O [extracellular space] <-> H2O [cytosol] | several | - | NP_bin_60_GM000396 (can also be spontaneous) | -
Melibiose transport in via symport | H+ [extracellular space] + Melibiose [extracellular space] -> H+ [cytosol] + Melibiose [cytosol] | several | - | - | -
Sodium transport (uniport) | Sodium [extracellular space] -> Sodium [cytosol] | several | - | NP_bin_60_GM000396 | -
Sodium proton antiporter  HNA is 11 | H+ [extracellular space] + Sodium [cytosol] -> H+ [cytosol] + Sodium [extracellular space] | several | - | NP_bin_60_GM000109 | -
Thymidine transport in via sodium symport | Sodium [extracellular space] + Thymidine [extracellular space] -> Sodium [cytosol] + Thymidine [cytosol] | several | - | NP_bin_60_GM000138 | -
Thymine reversible transport via facilated diffusion | Thymine [extracellular space] <-> Thymine [cytosol] | several | - | NP_bin_60_GM001217 | -
Uracil transport via facilated diffusion | Uracil [extracellular space] <-> Uracil [cytosol] | several | - | NP_bin_60_GM001217 | -
Urea transport via facilitate diffusion | Urea [extracellular space] <-> Urea [cytosol] | several | - | NP_bin_60_GM000396 | -
Uridine transport in via proton symport | H+ [extracellular space] + Uridine [extracellular space] -> H+ [cytosol] + Uridine [cytosol] | several | - | NP_bin_60_GM000138 | -
Major Facilitator(MFS) TCDB:2.A.1.44.1 | L-Homoserine [extracellular space] <-> L-Homoserine [cytosol] | several | - | - | -

Genes: NP_bin_60_GM000620, NP_bin_60_GM000138, NP_bin_60_GM001252, NP_bin_60_GM000396, NP_bin_60_GM001841, NP_bin_60_GM001814, NP_bin_60_GM001217, NP_bin_60_GM000109